GFM_TBhypometabat9906_SEED_model (celawson87/reverseEcology): Purine metabolism
Organism: an organism or community that the file does not name
14 reactions and 10 genes.
The model file names no subsystems; reactions are grouped by the subsystem or pathway that their identifiers have in BiGG, VMH, KEGG or MetaCyc, so a group may be only a fragment of its pathway.

reaction | equation | compartment | EC | gene rule | PMID
ATP:sulfate adenylyltransferase | H+ + ATP + Sulfate <-> APS + PPi | cytosol_0 | 2.7.7.4 | kb|g.234916.CDS.165 or kb|g.234916.CDS.164 | -
GMP:pyrophosphate phosphoribosyltransferase | Guanine + PRPP -> GMP + PPi | cytosol_0 | 2.4.2.7 | kb|g.234916.CDS.828 | -
1-(5-Phosphoribosyl)-5-amino-4-carboxyimidazole:L-aspartate ligase | 5'-Phosphoribosyl-4-carboxy-5-aminoimidazole + ATP + L-Aspartate -> 2 H+ + Phosphate + ADP + SAICAR | cytosol_0 | 6.3.2.6 | kb|g.234916.CDS.96 | -
1-(5'-Phosphoribosyl)-5-amino-4-(N-succinocarboxamide)-imidazole | SAICAR <-> AICAR + Fumarate | cytosol_0 | 4.3.2.2 | kb|g.234916.CDS.97 | -
N6-(1,2-Dicarboxyethyl)AMP AMP-lyase | Adenylosuccinate <-> AMP + Fumarate | cytosol_0 | 4.3.2.2 | kb|g.234916.CDS.97 | -
IMP:L-aspartate ligase (GDP-forming) | IMP + L-Aspartate + GTP -> 2 H+ + Phosphate + Adenylosuccinate + GDP | cytosol_0 | 6.3.4.4 | kb|g.234916.CDS.98 | -
ATP pyrophosphate-lyase (cyclizing) | ATP -> cAMP + PPi | cytosol_0 | 4.6.1.1 | kb|g.234916.CDS.482 | -
5-Phospho-D-ribosylamine:glycine ligase (ADP-forming) | ATP + 5-Phosphoribosylamine + Glycine -> H+ + GAR + Phosphate + ADP | cytosol_0 | 6.3.4.13 | kb|g.234916.CDS.99 | -
10-Formyltetrahydrofolate:5'-phosphoribosylglycinamide | 10-Formyltetrahydrofolate + GAR <-> H+ + Tetrahydrofolate + N-Formyl-GAR | cytosol_0 | 2.1.2.2 | kb|g.234916.CDS.769 | -
5'-Phosphoribosylformylglycinamide:L-glutamine amido-ligase | ATP + H2O + L-Glutamine + N-Formyl-GAR -> H+ + 5'-Phosphoribosylformylglycinamidine + Phosphate + L-Glutamate + ADP | cytosol_0 | 6.3.5.3 | unknown genes and kb|g.234916.CDS.95 | -
XMP:pyrophosphate phosphoribosyltransferase | XAN + PRPP -> XMP + PPi | cytosol_0 | 2.4.2.22 | kb|g.234916.CDS.828 | -
ATP phosphohydrolase (protein-secreting) | ATP + H2O -> H+ + Phosphate + ADP | cytosol_0 | 3.6.3.50 | unknown gene | -
rxn04457 | H+ + 5-Hydroxy-2-oxo-4-ureido-2,5-dihydro-1H-imidazole-5-carboxylate -> CO2 + (R)-Allantoin | cytosol_0 | - | unknown gene | -
rxn04456 | H+ + 5-Hydroxy-2-oxo-4-ureido-2,5-dihydro-1H-imidazole-5-carboxylate -> Allantoin + CO2 | cytosol_0 | 4.1.1.- | unknown gene | -

Genes: kb|g.234916.CDS.165, kb|g.234916.CDS.164, kb|g.234916.CDS.828, kb|g.234916.CDS.97, kb|g.234916.CDS.96, kb|g.234916.CDS.95, kb|g.234916.CDS.98, kb|g.234916.CDS.482, kb|g.234916.CDS.769, kb|g.234916.CDS.99